# Polycyclic aromatic hydrocarbon degradation - Rhodococcus sp. M8-33
KEGG pathway rhoq00624
Organism: Rhodococcus sp. M8-33 (Prokaryotes > Bacteria > Actinomycetota > Rhodococcus)
Derived from the reference map by orthology, which does not show that the pathway is active here.
Only part of this genome's gene assignments is listed here.
Class: Metabolism > Xenobiotics biodegradation and metabolism

Reactions
  3,4-Dihydroxybenzoate => 3-Carboxy-cis,cis-muconate. 3,4-Dihydroxybenzoate + Oxygen <=> 3-Carboxy-cis,cis-muconate (R01631, EC 1.13.11.3). Catalysed by protocatechuate 3,4-dioxygenase, alpha subunit: pcaG (QWW98_01015), pcaG (QWW98_14715); protocatechuate 3,4-dioxygenase, beta subunit: pcaH (QWW98_01020), pcaH (QWW98_14710).
